Cysteine and methionine metabolism in Sulfolobus islandicus (strain Y.N.15.51 / Yellowstone #2)
Subsystem of Path2Models BMID000000142016, a genome-scale metabolic model of Sulfolobus islandicus (strain Y.N.15.51 / Yellowstone #2). It holds 33 reactions and 35 genes.
The model assigns no subsystems; reactions are grouped by the KEGG pathway of their KEGG reaction, so a group may be only a fragment of its pathway. Arrows are two-way because the pipeline did not curate directions.

- ATP + L-aspartate(1-) <-> 4-phosphonato-L-aspartic acid(2-) + ADP in the intracellular. ATP:L-aspartate 4-phosphotransferase (EC 2.7.2.4), encoded by YN1551_RS07425 or MetaCyc_GHVO_755_MONOMER or MetaCyc_GHVO_1580_MONOMER.
- H(+) + 4-phosphonato-L-aspartic acid(2-) + NADPH <-> L-aspartate 4-semialdehyde + NADP(+) + phosphate in the intracellular. L-Aspartate-4-semialdehyde:NADP+ oxidoreductase (phosphorylating) (EC 1.2.1.11), encoded by asd or MetaCyc_GHVO_1579_MONOMER or MetaCyc_GHVO_3268_MONOMER.
- H(+) + NADH(2-) + L-aspartate 4-semialdehyde <-> L-homoserine zwitterion + NAD(+) in the intracellular. L-Homoserine:NAD+ oxidoreductase (EC 1.1.1.3), encoded by YN1551_RS06585.
- H(+) + L-aspartate 4-semialdehyde + NADPH <-> L-homoserine zwitterion + NADP(+) in the intracellular. L-homoserine:NADP+ oxidoreductase (EC 1.1.1.3), encoded by YN1551_RS06585 or MetaCyc_GHVO_1399_MONOMER.
- H(+) + 3-sulfonatopyruvate(2-) + NADPH <-> NADP(+) + (R)-3-sulfolactate in the intracellular. (R)-2-hydroxyacid:NADP+ oxidoreductase (EC 1.1.1.-, 1.1.1.272, 1.1.1.338), encoded by YN1551_RS12350.
- H(+) + NADH(2-) + 3-sulfonatopyruvate(2-) <-> (R)-3-sulfolactate + NAD(+) in the intracellular. (R)-2-hydroxyacid:NAD+ oxidoreductase (EC 1.1.1.-, 1.1.1.272, 1.1.1.337), encoded by YN1551_RS12350.
- adenine + S-methyl-5-thio-alpha-D-ribose 1-phosphate(2-) <-> 5'-S-methyl-5'-thioadenosine + phosphate in the intracellular. S-methyl-5'-thioadenosine:phosphate S-methyl-5-thio-alpha-D-ribosyl-transferase (EC 2.4.2.28), encoded by YN1551_RS13140 or YN1551_RS14230 or MetaCyc_GHVO_2841_MONOMER.
- H(+) + spermidine(3+) + 5'-S-methyl-5'-thioadenosine <-> putrescine + S-adenosylmethioninaminium in the intracellular. S-adenosylmethioninamine:putrescine 3-aminopropyltransferase (EC 2.5.1.16), encoded by YN1551_RS07130 or MetaCyc_GHVO_1514_MONOMER.
- H(+) + S-adenosyl-L-methionine <-> CO(2) + S-adenosylmethioninaminium in the intracellular. S-adenosyl-L-methionine carboxy-lyase [(5-deoxy-5-adenosyl)(3-aminopropyl)methylsulfonium-forming] (EC 4.1.1.50), encoded by speD or speD or MetaCyc_GHVO_1289_MONOMER or MetaCyc_GHVO_1332_MONOMER.
- H(+) + 5'-S-methyl-5'-thioadenosine + spermine(4+) <-> spermidine(3+) + S-adenosylmethioninaminium in the intracellular. S-adenosylmethioninamine:spermidine 3-aminopropyltransferase (EC 2.5.1.16, 2.5.1.22), encoded by YN1551_RS07130 or MetaCyc_GHVO_1514_MONOMER.
- 2-oxoglutarate + L-cysteate(1-) <-> 3-sulfonatopyruvate(2-) + L-glutamate in the intracellular. L-cysteate:2-oxoglutarate aminotransferase (EC 2.6.1.1), encoded by YN1551_RS07500 or MetaCyc_GHVO_1596_MONOMER.
- 2-oxoglutarate + 3-sulfino-L-alanine <-> 3-sulfinyl-pyruvate + L-glutamate in the intracellular. 3-sulfino-L-alanine:2-oxoglutarate aminotransferase (EC 2.6.1.-, 2.6.1.1), encoded by YN1551_RS07500.
- 2-oxoglutarate + L-cysteine zwitterion <-> 3-mercaptopyruvate + L-glutamate in the intracellular. L-Cysteine:2-oxoglutarate aminotransferase (EC 2.6.1.1, 2.6.1.3), encoded by YN1551_RS07500.
- pyruvate + trioxidosulfanidosulfate(1-) <-> 3-mercaptopyruvate + HSO(3)(-) in the intracellular. 3-Mercaptopyruvate:cyanide sulfurtransferase (EC 2.8.1.2), encoded by YN1551_RS01625.
- 2-oxoglutarate + L-cysteine zwitterion <-> 3-mercaptopyruvate + glutamate(1-) in the intracellular. L-cysteine:2-oxoglutarate aminotransferase (EC 2.6.1.1), encoded by YN1551_RS07500.
- pyruvate + HSO(3)(-) <-> 3-sulfonatolactate(2-) in the intracellular. 3-sulfolactate bisulfite-lyase (EC 4.4.1.24), encoded by YN1551_RS12355 or YN1551_RS12360.
- H(+) + thioredoxin + trioxidosulfanidosulfate(1-) + O-acetyl-L-homoserine zwitterion <-> homocysteine zwitterion + thioredoxin disulfide + acetate + HSO(3)(-) in the intracellular. O-acetyl-L-homoserine acetate-lyase (L-homocysteine forming) (EC 2.5.1.49), encoded by YN1551_RS13270.
- acetate + L-cysteine zwitterion <-> O-acetyl-L-serine zwitterion + hydrogen sulfide in the intracellular. O3-acetyl-L-serine:hydrogen-sulfide 2-amino-2-carboxyethyltransferase (EC 2.5.1.47, 2.5.1.49, 2.5.1.65, 4.2.99.8), encoded by YN1551_RS05175.
- O-succinyl-L-homoserinate(1-) + hydrogen sulfide <-> homocysteine zwitterion + succinate(2-) in the intracellular. O4-succinyl-L-homoserine:hydrogen sulfide S-(3-amino-3-carboxypropyl)transferase (EC 2.5.1.-, 2.5.1.48, 4.2.99.9), encoded by YN1551_RS13270.
- homocysteine zwitterion + 5-methyltetrahydropteroyltri-L-glutamate(4-) <-> tetrahydropteroyltri-L-glutamate(4-) + L-methionine zwitterion in the intracellular. 5-Methyltetrahydropteroyltri-L-glutamate:L-homocysteine S-methyltransferase (EC 2.1.1.14), encoded by YN1551_RS05430 or YN1551_RS05435 or MetaCyc_GHVO_1154_MONOMER or MetaCyc_GHVO_1155_MONOMER.
- H2O + ATP + L-methionine zwitterion <-> diphosphate(3-) + S-adenosyl-L-methionine + phosphate in the intracellular. ATP:L-methionine S-adenosyltransferase (EC 2.5.1.6), encoded by YN1551_RS04175 or MetaCyc_GHVO_885_MONOMER.
- H(+) + a DNA 5-methylcytosine + S-adenosyl-L-homocysteine <-> DNA-Cytosines + S-adenosyl-L-methionine in the intracellular. S-Adenosyl-L-methionine:DNA (cytosine-5-)-methyltransferase (EC 2.1.1.37), encoded by YN1551_RS04710 or MetaCyc_GHVO_1005_MONOMER.
- H(+) + S-adenosyl-L-homocysteine + L-methionine zwitterion <-> homocysteine zwitterion + S-adenosyl-L-methionine in the intracellular. S-Adenosyl-L-methionine:L-homocysteine S-methyltransferase (EC 2.1.1.-, 2.1.1.10), encoded by YN1551_RS05430 or YN1551_RS05435.
- S-adenosyl-L-homocysteine + H2O <-> homocysteine zwitterion + adenosine in the intracellular. S-Adenosyl-L-homocysteine hydrolase (EC 3.3.1.1), encoded by ahcY or MetaCyc_GHVO_1511_MONOMER.
- L-methionine zwitterion + (6S)-5,6,7,8-tetrahydrofolate <-> homocysteine zwitterion + 5-methyltetrahydrofolate(2-) in the intracellular. 5-Methyltetrahydrofolate:L-homocysteine S-methyltransferase (EC 2.1.1.13, 2.1.1.14), encoded by YN1551_RS05430 or YN1551_RS05435.
- homocysteine zwitterion + betaine <-> N,N-dimethylglycine zwitterion + L-methionine zwitterion in the intracellular. Trimethylaminoacetate:L-homosysteine S-methyltransferase (EC 2.1.1.5), encoded by YN1551_RS05430 or YN1551_RS05435.
- O-acetyl-L-homoserine zwitterion + hydrogen sulfide <-> homocysteine zwitterion + acetate in the intracellular. O-acetyl-L-homoserine:hydrogen sulfide S-(3-amino-3-carboxypropyl)transferase (EC 2.5.1.49, 4.2.99.10, 4.2.99.8), encoded by YN1551_RS13270.
- H(+) + acetate + L-cystathionine dizwitterion <-> L-cysteine zwitterion + O-acetyl-L-homoserine zwitterion in the intracellular. O-Acetyl-L-homoserine succinate-lyase (adding cysteine) (EC 2.5.1.48, 2.5.1.49, 4.2.99.9), encoded by YN1551_RS13270.
- H(+) + succinate(2-) + L-cystathionine dizwitterion <-> L-cysteine zwitterion + O-succinyl-L-homoserinate(1-) in the intracellular. O-Succinyl-L-homoserine succinate-lyase (adding cysteine) (EC 2.5.1.48, 4.2.99.9), encoded by YN1551_RS13270.
- H(+) + H2O + O-succinyl-L-homoserinate(1-) <-> 2 H(+) + NH4(+) + 2-oxobutanoate + succinate(2-) in the intracellular. O-Succinyl-L-homoserine succinate-lyase (deaminating; 2-oxobutanoate-forming) (EC 2.5.1.48, 4.2.99.9), encoded by YN1551_RS13270.
- homocysteine zwitterion + (S)-4,5-dihydroxypentane-2,3-dione <-> S-(5-deoxy-D-ribos-5-yl)-L-homocysteine zwitterion in the intracellular. S-(5-deoxy-D-ribos-5-yl)-L-homocysteine homocysteine-lyase [(4S)-4,5-dihydroxypentan-2,3-dione-forming] (EC 4.4.1.21), no gene assigned.
- adenine + S-(5-deoxy-D-ribos-5-yl)-L-homocysteine zwitterion <-> S-adenosyl-L-homocysteine + H2O in the intracellular. S-Adenosyl-L-homocysteine homocysteinylribohydrolase (EC 3.2.2.9), no gene assigned.
- S-methyl-5-thio-alpha-D-ribose 1-phosphate(2-) <-> S-methyl-5-thio-D-ribulose 1-phosphate(2-) in the intracellular. 5-Methylthio-5-deoxy-D-ribose-1-phosphate ketol-isomerase (EC 5.3.1.23), encoded by MetaCyc_GHVO_397_MONOMER.

Genes: YN1551_RS07425, MetaCyc_GHVO_755_MONOMER, MetaCyc_GHVO_1580_MONOMER, asd, MetaCyc_GHVO_1579_MONOMER, MetaCyc_GHVO_3268_MONOMER, YN1551_RS06585, MetaCyc_GHVO_1399_MONOMER, YN1551_RS13140, YN1551_RS14230, MetaCyc_GHVO_2841_MONOMER, YN1551_RS07130, MetaCyc_GHVO_1514_MONOMER, speD, MetaCyc_GHVO_1289_MONOMER, MetaCyc_GHVO_1332_MONOMER, YN1551_RS05430, YN1551_RS05435, MetaCyc_GHVO_1154_MONOMER, MetaCyc_GHVO_1155_MONOMER, YN1551_RS04175, MetaCyc_GHVO_885_MONOMER, ahcY, MetaCyc_GHVO_1511_MONOMER, YN1551_RS04710, MetaCyc_GHVO_1005_MONOMER, YN1551_RS13270, YN1551_RS05175, YN1551_RS07500, MetaCyc_GHVO_1596_MONOMER, YN1551_RS12350, YN1551_RS12355, YN1551_RS12360, YN1551_RS01625, MetaCyc_GHVO_397_MONOMER